3B05 (sirno/niche_expansion_data): Aromatic Acid Breakdown
Organism: an organism or community that the file does not name
3 reactions and 3 genes.
The model file names no subsystems; reactions are grouped by the subsystem or pathway that their identifiers have in BiGG, VMH, KEGG or MetaCyc, so a group may be only a fragment of its pathway.

1. HPA permease
   H+ [periplasm] + 3 Hydroxyphenylacetic acid [periplasm] => H+ [cytosol] + 3 Hydroxyphenylacetic acid [cytosol]
   Genes: SEED_fig_75687_3_peg_55

2. HPA monooxygenase, EC 1.14.14.9
   H+ + Nicotinamide adenine dinucleotide - reduced + O2 + 3 Hydroxyphenylacetic acid => H2O + Nicotinamide adenine dinucleotide + 3-4-Dihydroxyphenylacetate  (cytosol)
   Genes: SEED_fig_75687_3_peg_1874

3. Phenylacetic acid transport via outer membrane porin
   Phenylacetic acid [extracellular space] <=> Phenylacetic acid [periplasm]
   Genes: SEED_fig_75687_3_peg_1241